Terpenoid backbone biosynthesis in Streptococcus agalactiae FSL S3 586
Subsystem of AGORA2 Streptococcus agalactiae FSL S3 586, a genome-scale metabolic model of Streptococcus agalactiae FSL S3 586, version 2.01. It holds 8 reactions and 6 genes.

1. geranylgeranyltranstransferase, EC 2.5.1.81
   2-trans,6-trans,10-trans-geranylgeranyl diphosphate(3-) + Isopentenyl diphosphate => all-trans-Pentaprenyl diphosphate + Diphosphate  (cytosol)
   Genes: SAG0014_RS25200

2. trans-pentaprenyltranstransferase, EC 2.5.1.90
   Isopentenyl diphosphate + all-trans-Pentaprenyl diphosphate => all-trans-Hexaprenyl diphosphate + Diphosphate  (cytosol)
   Genes: SAG0014_RS25200

3. trans-hexaprenyltranstransferase, EC 2.5.1.30
   all-trans-Hexaprenyl diphosphate + Isopentenyl diphosphate => all-trans-Heptaprenyl diphosphate + Diphosphate  (cytosol)
   Genes: SAG0014_RS25200 and unknown gene

4. all-trans-Heptaprenyltransferase, EC 2.5.1.90
   all-trans-Heptaprenyl diphosphate + Isopentenyl diphosphate => all-trans-Octaprenyl diphosphate + Diphosphate  (cytosol)

5. dimethylallyl-diphosphate:leachianone-G 2-dimethylallyltransferase
   Dimethylallyl diphosphate + Leachianone G <=> Diphosphate + Sophoraflavanone G  (cytosol)
   Genes: SAG0014_RS15550

6. 2-C-methyl-D-erythritol 4-phosphate cytidylyltransferase, EC 2.7.7.60
   2-C-methyl-D-erythritol 4-phosphate + CTP + H+ => 4-(cytidine 5-diphospho)-2-C-methyl-D-erythritol + Diphosphate  (cytosol)
   Genes: SAG0014_RS18995 or WP_001865311.1

7. 4-(cytidine 5-diphospho)-2-C-methyl-D-erythritol kinase, EC 2.7.1.148
   4-(cytidine 5-diphospho)-2-C-methyl-D-erythritol + ATP => 2-phospho-4-(cytidine 5-diphospho)-2-C-methyl-D-erythritol + ADP + H+  (cytosol)
   Genes: SAG0014_RS14295

8. S-prenyl-L-cysteine:oxygen oxidoreductase
   H2O + O2 + Prenyl-L-cysteine => L-cysteine + Hydrogen peroxide + Prenal  (cytosol)
   Genes: WP_000438899.1